S44_minglc_871_04-11-2021 (andreas-wagner-uzh/community-assembly-2022): Phenylalanine metabolism
Organism: an organism or community that the file does not name
7 reactions.
The model file names no subsystems; reactions are grouped by the subsystem or pathway that their identifiers have in BiGG, VMH, KEGG or MetaCyc, so a group may be only a fragment of its pathway.

1. (S)-3-hydroxyacyl-CoA:NAD+ oxidoreductase (R06941)
   NAD + 3hadpcoa -> NADH + H+ + oxadpcoa  (cytosol)

2. rxn00970 (R01308)
   2 H2O + NAD + 4-Coumarate -> NADH + Acetate + H+ + 4hbz  (cytosol)

3. 2,3-dihydroxyphenylpropionate dehydrogenase (R06784)
   NAD + cis-3-(3-carboxyethyl)-3,5-cyclohexadiene-1,2-diol -> NADH + H+ + dhpppn  (cytosol)

4. trans-Cinnamate,NADPH:oxygen oxidoreductase (2-hydroxylating) (R02254)
   NADPH + O2 + H+ + cinnm -> H2O + NADP + trans-2-Hydroxycinnamate  (cytosol)

5. L-Phenylalanine,tetrahydrobiopterin:oxygen oxidoreductase (R01795)
   O2 + L-Phenylalanine + Tetrahydrobiopterin -> H2O + L-Tyrosine + Dihydrobiopterin  (cytosol)

6. N-Benzoylglycine amidohydrolase (R01424)
   Glycine + Benzoate -> H2O + Hippurate  (cytosol)

7. Benzoyl-CoA:glycine N-benzoyltransferase (R02452)
   CoA + Hippurate -> Glycine + Benzoyl-CoA  (cytosol)